One subsystem of AGORA2 Bacteroides vulgatus ERR1022358, a genome-scale metabolic model of Bacteroides vulgatus ERR1022358, version 2.01: 8 reactions and 4 genes.

1. N-acetylglutamate synthase, EC 2.3.1.1
   Acetyl-CoA + L-glutamate -> N-acetyl-L-glutamate(2-) + Coenzyme A + proton  (cytosol)

2. Acetylornithine deacetylase, reversible, EC 3.5.1.14, 3.5.1.16
   N(2)-acetyl-L-ornithine + Water <-> Acetate + Ornithine  (cytosol)
   Genes: ERR1022358.contigs.RAST.CDS.943

3. ornithine carbamoyltransferase, EC 2.1.3.3
   Carbamoyl phosphate + Ornithine <-> L-citrulline + proton + hydrogenphosphate  (cytosol)
   Genes: ERR1022358.contigs.RAST.CDS.492

4. Ornithine Decarboxylase, EC 4.1.1.17
   proton + Ornithine -> Carbon dioxide + Putrescine  (cytosol)

5. Spermidine Synthase, EC 2.5.1.16
   S-Adenosylmethioninamine + Putrescine -> 5-Methylthioadenosine + proton + Spermidine  (cytosol)

6. N-acetyl-g-glutamyl-phosphate reductase, EC 1.2.1.38
   2-acetamido-5-oxopentanoate + Nicotinamide adenine dinucleotide phosphate + hydrogenphosphate <-> N-acetyl-L-gamma-glutamyl phosphate(3-) + proton + Nicotinamide adenine dinucleotide phosphate - reduced  (cytosol)
   Genes: ERR1022358.contigs.RAST.CDS.1551

7. Arginase, EC 3.5.3.1
   L-arginine + Water -> Ornithine + Urea  (cytosol)
   Genes: ERR1022358.contigs.RAST.CDS.2789

8. L-Glutamate 5-Semialdehyde Dehydratase (Spontaneous)
   L-Glutamate 5-semialdehyde -> 1-Pyrroline-5-carboxylate + Water + proton  (cytosol)

Genes: ERR1022358.contigs.RAST.CDS.943, ERR1022358.contigs.RAST.CDS.1551, ERR1022358.contigs.RAST.CDS.2789, ERR1022358.contigs.RAST.CDS.492

Subsystem: Urea cycle